4-deoxy-L-threo-hex-4-enopyranuronate degradation in an organism or community that the file does not name
Subsystem of SRR22360819_bin.4 (ParkinsonLab/Chicken_microbiome), a genome-scale metabolic model of an organism or community that the file does not name. It holds 3 reactions and 1 gene.

1. ATP:2-dehydro-3-deoxy-D-gluconate 6-phosphotransferase (rxn01123_c0), EC 2.7.1.178, 2.7.1.45
   ATP + 2-keto-3-deoxygluconate => H+ + ADP + 2-Keto-3-deoxy-6-phosphogluconate  (cytosol)
   Genes: k141_33943_2403_3425
   MetaNetX MNXR97216

2. 2-Dehydro-3-deoxy-D-gluconate:NAD+ 5-oxidoreductase (rxn01124_c0), EC 1.1.1.125
   NAD + 2-keto-3-deoxygluconate <=> H+ + NADH + 2,5-Diketo-3-deoxy-D-gluconate  (cytosol)
   MetaNetX MNXR107048

3. ATP:2-dehydro-3-deoxy-D-gluconate 6-phosphotransferase (rxn15220_c0), EC 2.7.1.178, 2.7.1.45
   ATP + 2-keto-3-deoxygluconate => H+ + ADP + 2-Dehydro-3-deoxy-D-galactonate 6-phosphate  (cytosol)
   Genes: k141_33943_2403_3425